One subsystem of AGORA2 Acinetobacter baumannii Naval 57, a genome-scale metabolic model of Acinetobacter baumannii Naval 57, version 2.01: 6 reactions and 3 genes.

- Chloramphenicol + H+ + NADPH ⇌ H2O + NADP+ + Nitrosochloramphenicol in the cytosol. Chloramphenicol Microbiota nitroreduction, encoded by 903927.3.1630.peg or 903927.3.1929.peg or 903927.3.2341.peg.
- 4 H+ [cytosol] + 0.5 O2 [cytosol] + Ubiquinol-8 [cytosol] → H2O [cytosol] + 4 H+ [periplasm] + Ubiquinone-8 [cytosol]. Cytochrome Cbb3 oxidase (Ubiquinol), periplasmatic, no gene assigned.
- Clonazepam + 3 H+ + 3 NADPH ⇌ 7-Aminoclonazepam + 2 H2O + 3 NADP+ in the cytosol. Clonazepam Microbiota nitroreduction, encoded by 903927.3.1630.peg or 903927.3.1929.peg or 903927.3.2341.peg.
- ATP [cytosol] + H2O [cytosol] + potassium [periplasm] → ADP [cytosol] + H+ [periplasm] + potassium [cytosol] + phosphate [cytosol]. H+/K+ Gastric/Non-Gastric P-ATPase And ABC ATPase, periplasmatic (EC 3.6.3.10, 3.6.3.12), no gene assigned.
- 3 H+ + 3 NADPH + Nitrazepam, Benzalin, Neozepam ⇌ 7-Amino Nitrozepam + 2 H2O + 3 NADP+ in the cytosol. Nitrazepam Microbiota nitroreduction, encoded by 903927.3.1630.peg or 903927.3.1929.peg or 903927.3.2341.peg.
- 2 H+ [periplasm] + NADH [cytosol] + NADP+ [cytosol] → 2 H+ [cytosol] + NAD+ [cytosol] + NADPH [cytosol]. NAD(P) transhydrogenase, periplasmatic (EC 1.6.1.1), no gene assigned.

Subsystem: Drug metabolism